One subsystem of Model Exported from COBRA Toolbox (emilpaulitz/PCM), a genome-scale metabolic model of an organism or community that the file does not name: 13 reactions.

- Dithiothreitol + Vitamin K1 epoxide → H2O, water + Oxidized dithiothreitol + Phylloquinone in the chloroplast. phylloquinone:oxidized-dithiothreitol oxidoreductase, no gene assigned.
- H2O, water + 1,4-Dihydroxy-2-naphthoyl-CoA → 4 H+, proton + 1,4-Dihydroxy-2-naphthoate + CoA in the chloroplast. 1,4-dihydroxy-2-naphthoyl-CoA hydrolase, no gene assigned.
- Adenosine 5-triphosphate + 3 H+, proton + 2-Succinylbenzoate + CoA → Adenosine 5-monophosphate + Diphosphate, Pyrophosphate + 2-Succinylbenzoyl-CoA in the chloroplast. O-succinylbenzoate:CoA ligase (AMP-forming), no gene assigned. Imported from aragem model, gpr from Uniprot
- 2-Succinylbenzoyl-CoA → H2O, water + 1,4-Dihydroxy-2-naphthoyl-CoA in the chloroplast. 4-(2-carboxyphenyl)-4-oxobutanoyl-CoA dehydratase (cyclizing), no gene assigned. Evidence and GPR from Uniprot or BRENDA
- 4 H+, proton + 1,4-Dihydroxy-2-naphthoate + CoA → H2O, water + 1,4-Dihydroxy-2-naphthoyl-CoA in the chloroplast. 1,4-dihydroxy-2-naphthoyl-CoA hydrolase (reversible), no gene assigned.
- alpha-Ketoglutarate, 2-Oxoglutarate + 2 H+, proton + Isochorismate → 2-Succinyl-5-enolpyruvyl-6-hydroxy-3-cyclohexene-1-carboxylate + CO2, carbon dioxide in the chloroplast. 2-succinyl-5-enolpyruvyl-6-hydroxy-3-cyclohexene-1-carboxylate synthase, no gene assigned. Imported from aragem model, gpr from Uniprot
- 2-Succinyl-5-enolpyruvyl-6-hydroxy-3-cyclohexene-1-carboxylate → Pyruvate + H+, proton + (1R,6R)-6-Hydroxy-2-succinylcyclohexa-2,4-diene-1-carboxylate in the chloroplast. 2-succinyl-6-hydroxy-2,4-cyclohexadiene-1-carboxylate synthase, no gene assigned. Imported from aragem model, gpr from Uniprot
- NADPH + H+, proton + Oxidized dithiothreitol → NADP+ + Dithiothreitol in the chloroplast. dithiothreitol reductase; mechanism unknown; required forphylloquinone biosynthesis, no gene assigned.
- (1R,6R)-6-Hydroxy-2-succinylcyclohexa-2,4-diene-1-carboxylate → H2O, water + 2-Succinylbenzoate in the chloroplast. (1R,6R)-6-hydroxy-2-succinylcyclohexa-2,4-diene-1-carboxylate hydrolyase (2-succinylbenzoate-forming), no gene assigned. Imported from aragem model, gpr from Uniprot
- O2, oxygen + Phylloquinol + Gla protein precursor + CO2, carbon dioxide → H2O, water + Vitamin K1 epoxide + Gla protein in the chloroplast. peptidyl-glutamate 4-carboxylase (2-methyl-3-phytyl-1,4-naphthoquinone-epoxidizing), no gene assigned.
- Gla protein → Gla protein precursor + CO2, carbon dioxide in the chloroplast. recycling of Gla protein precursor; mechanism unknown; required for phylloquinone biosynthesis, no gene assigned.
- 1,4-Dihydroxy-2-naphthoate → 2-Carboxy-1,4-naphthoquinone in the chloroplast. R12254, no gene assigned.
- 2-Carboxy-1,4-naphthoquinone → 1,4-Dihydroxy-2-naphthoate in the chloroplast. (reversible), no gene assigned.

Subsystem: Phylloquinone biosynthesis